# Cardiolipin Biosynthesis CL(14:0/16:0/18:4(6Z,9Z,12Z,15Z)/22:6(4Z,7Z,10Z,13Z,16Z,19Z)) (SMP0274227)

Organism: Mus musculus
Category: Metabolite Pathway / Metabolic

## Description
Cardiolipin (CL) is an important component of the inner mitochondrial membrane where it constitutes about 20% of the total lipid composition. It is essential for the optimal function of numerous enzymes that are involved in mitochondrial energy metabolism (Wikipedia). Cardiolipin biosynthesis occurs mainly in the mitochondria, but there also exists an alternative synthesis route for CDP-diacylglycerol that takes place in the endoplasmic reticulum. This second route may supplement this pathway. All membrane-localized enzymes are coloured dark green in the image. First, dihydroxyacetone phosphate (or glycerone phosphate) from glycolysis is used by the cytosolic enzyme glycerol-3-phosphate dehydrogenase [NAD(+)] to synthesize sn-glycerol 3-phosphate. Second, the mitochondrial outer membrane enzyme glycerol-3-phosphate acyltransferase esterifies an acyl-group to the sn-1 position of sn-glycerol 3-phosphate to form 1-acyl-sn-glycerol 3-phosphate (lysophosphatidic acid or LPA). Third, the enzyme 1-acyl-sn-glycerol-3-phosphate acyltransferase converts LPA into phosphatidic acid (PA or 1,2-diacyl-sn-glycerol 3-phosphate) by esterifying an acyl-group to the sn-2 position of the glycerol backbone. PA is then transferred to the inner mitochondrial membrane to continue cardiolipin synthesis. Fourth, magnesium-dependent phosphatidate cytidylyltransferase catalyzes the conversion of PA into CDP-diacylglycerol. Fifth, CDP-diacylglycerol--glycerol-3-phosphate 3-phosphatidyltransferase synthesizes phosphatidylglycerophosphate (PGP). Sixth, phosphatidylglycerophosphatase and protein-tyrosine phosphatase dephosphorylates PGP to form phosphatidylglycerol (PG). Last, cardiolipin synthase catalyzes the synthesis of cardiolipin by transferring a phosphatidyl group from a second CDP-diacylglycerol to PG. It requires a divalent metal cation cofactor.

## References
PMID 3027100, PMID 3755721, PMID 3015943, PMID 1721057, PMID 16682971, PMID 16141072